Transport, periplasmatic in Escherichia coli KTE126 (part 3 of 5)
Subsystem of AGORA2 Escherichia coli KTE126, a genome-scale metabolic model of Escherichia coli KTE126, version 2.01. It holds 1129 reactions.

442. Glucuronate transport in via proton symport Dextrorphan O-Glucuronide, periplasmatic
   Dextrorphan O-Glucuronide [periplasm] + H+ [periplasm] => Dextrorphan O-Glucuronide [cytosol] + H+ [cytosol]

443. beta-glucuronidase reaction product export Dextrorphan, periplasmatic
   Dextrorphan [cytosol] => Dextrorphan [periplasm]

444. Dextrorphan diffusion extracellular to periplasm
   Dextrorphan [extracellular space] <=> Dextrorphan [periplasm]

445. Efavirenz Glucuronide diffusion extracellular to periplasm
   Efavirenz Glucuronide [extracellular space] <=> Efavirenz Glucuronide [periplasm]

446. Glucuronate transport in via proton symport Efavirenz Glucuronide, periplasmatic
   Efavirenz Glucuronide [periplasm] + H+ [periplasm] => Efavirenz Glucuronide [cytosol] + H+ [cytosol]

447. beta-glucuronidase reaction product export Efavirenz, periplasmatic
   Efavirenz [cytosol] => Efavirenz [periplasm]

448. Efavirenz diffusion extracellular to periplasm
   Efavirenz [extracellular space] <=> Efavirenz [periplasm]

449. Eltrombopag Glucuronide (M2) diffusion extracellular to periplasm
   Eltrombopag Glucuronide (M2) [extracellular space] <=> Eltrombopag Glucuronide (M2) [periplasm]

450. Glucuronate transport in via proton symport Eltrombopag Glucuronide (M2), periplasmatic
   Eltrombopag Glucuronide (M2) [periplasm] + H+ [periplasm] => Eltrombopag Glucuronide (M2) [cytosol] + H+ [cytosol]

451. Eltrombopag M3 (Glucuronide Conjugate) diffusion extracellular to periplasm
   Eltrombopag M3 (Glucuronide Conjugate) [extracellular space] <=> Eltrombopag M3 (Glucuronide Conjugate) [periplasm]

452. Glucuronate transport in via proton symport Eltrombopag M3 (Glucuronide Conjugate), periplasmatic
   Eltrombopag M3 (Glucuronide Conjugate) [periplasm] + H+ [periplasm] => Eltrombopag M3 (Glucuronide Conjugate) [cytosol] + H+ [cytosol]

453. Eltrombopag M4 (Glucuronide Conjugate) diffusion extracellular to periplasm
   Eltrombopag M4 (Glucuronide Conjugate) [extracellular space] <=> Eltrombopag M4 (Glucuronide Conjugate) [periplasm]

454. Glucuronate transport in via proton symport Eltrombopag M4 (Glucuronide Conjugate), periplasmatic
   Eltrombopag M4 (Glucuronide Conjugate) [periplasm] + H+ [periplasm] => Eltrombopag M4 (Glucuronide Conjugate) [cytosol] + H+ [cytosol]

455. beta-glucuronidase reaction product export Eltrombopag, periplasmatic
   Eltrombopag [cytosol] => Eltrombopag [periplasm]

456. Eltrombopag diffusion extracellular to periplasm
   Eltrombopag [extracellular space] <=> Eltrombopag [periplasm]

457. 17beta-estradiol 3-glucosiduronic acid diffusion extracellular to periplasm
   17beta-estradiol 3-glucosiduronic acid [extracellular space] <=> 17beta-estradiol 3-glucosiduronic acid [periplasm]

458. Glucuronate transport in via proton symport estradiol-17-glucuronide, periplasmatic
   17beta-estradiol 3-glucosiduronic acid [periplasm] + H+ [periplasm] => 17beta-estradiol 3-glucosiduronic acid [cytosol] + H+ [cytosol]

459. beta-glucuronidase reaction product export estradiol, periplasmatic
   Estradiol c [cytosol] => Estradiol c [periplasm]

460. estradiol diffusion extracellular to periplasm
   Estradiol c [extracellular space] <=> Estradiol c [periplasm]

461. 16-Glucuronide-estriol diffusion extracellular to periplasm
   16-Glucuronide-estriol [extracellular space] <=> 16-Glucuronide-estriol [periplasm]

462. Glucuronate transport in via proton symport estriol-16-glucuronide, periplasmatic
   16-Glucuronide-estriol [periplasm] + H+ [periplasm] => 16-Glucuronide-estriol [cytosol] + H+ [cytosol]

463. beta-glucuronidase reaction product export estriol, periplasmatic
   Estriol c [cytosol] => Estriol c [periplasm]

464. estriol diffusion extracellular to periplasm
   Estriol c [extracellular space] <=> Estriol c [periplasm]

465. estrone 3-glucosiduronic acid diffusion extracellular to periplasm
   estrone 3-glucosiduronic acid [extracellular space] <=> estrone 3-glucosiduronic acid [periplasm]

466. Glucuronate transport in via proton symport Estrone-3-glucuronide, periplasmatic
   estrone 3-glucosiduronic acid [periplasm] + H+ [periplasm] => estrone 3-glucosiduronic acid [cytosol] + H+ [cytosol]

467. estrone diffusion extracellular to periplasm
   Estrone cytosol [extracellular space] <=> Estrone cytosol [periplasm]

468. beta-glucuronidase reaction product export estrone, periplasmatic
   Estrone cytosol [cytosol] => Estrone cytosol [periplasm]

469. etha[c] diffusion extracellular to periplasm
   Ethanolamine [extracellular space] <=> Ethanolamine [periplasm]

470. Ethanolamine transport in via proton symport, periplasmatic
   Ethanolamine [periplasm] + H+ [periplasm] => Ethanolamine [cytosol] + H+ [cytosol]

471. ethanesulfonate diffusion extracellular to periplasm
   ethanesulfonate [extracellular space] <=> ethanesulfonate [periplasm]

472. ethanesulfonate transport via ABC system, periplasmatic
   ATP [cytosol] + ethanesulfonate [periplasm] + H2O [cytosol] => ADP [cytosol] + ethanesulfonate [cytosol] + H+ [cytosol] + phosphate [cytosol]

473. ethanol diffusion extracellular to periplasm
   Ethanol [extracellular space] <=> Ethanol [periplasm]

474. ethanol reversible transport via proton symport, periplasmatic
   Ethanol [periplasm] + H+ [periplasm] <=> Ethanol [cytosol] + H+ [cytosol]

475. Ezetimibe Glucuronide diffusion extracellular to periplasm
   Ezetimibe Glucuronide [extracellular space] <=> Ezetimibe Glucuronide [periplasm]

476. Glucuronate transport in via proton symport Ezetimibe Glucuronide, periplasmatic
   Ezetimibe Glucuronide [periplasm] + H+ [periplasm] => Ezetimibe Glucuronide [cytosol] + H+ [cytosol]

477. beta-glucuronidase reaction product export Ezetimibe, periplasmatic
   Ezetimibe [cytosol] => Ezetimibe [periplasm]

478. Ezetimibe diffusion extracellular to periplasm
   Ezetimibe [extracellular space] <=> Ezetimibe [periplasm]

479. formaldehyde diffusion extracellular to periplasm
   formaldehyde [extracellular space] <=> formaldehyde [periplasm]

480. Free Diffusion, periplasmatic
   formaldehyde [periplasm] <=> formaldehyde [cytosol]

481. 5-Fluorocytosine diffusion extracellular to periplasm
   5-Fluorocytosine [extracellular space] <=> 5-Fluorocytosine [periplasm]

482. 5-fluorocytosine transport via Faciliated Diffusion, periplasmatic
   5-Fluorocytosine [periplasm] <=> 5-Fluorocytosine [cytosol]

483. Fe2+ diffusion extracellular to periplasm
   Fe2+ [extracellular space] <=> Fe2+ [periplasm]

484. iron (II) transport via ABC system, periplasmatic
   ATP [cytosol] + Fe2+ [periplasm] + H2O [cytosol] => ADP [cytosol] + Fe2+ [cytosol] + H+ [cytosol] + phosphate [cytosol]

485. Fe3+ diffusion extracellular to periplasm
   Fe3+ [extracellular space] <=> Fe3+ [periplasm]

486. iron (III) transport via ABC system, periplasmatic, EC 3.6.3.30
   ATP [cytosol] + Fe3+ [periplasm] + H2O [cytosol] => ADP [cytosol] + Fe3+ [cytosol] + H+ [cytosol] + phosphate [cytosol]

487. iron III transport, periplasmatic
   Fe3+ [periplasm] => Fe3+ [cytosol]

488. Ferrichrome diffusion extracellular to periplasm
   Ferrichrome [extracellular space] <=> Ferrichrome [periplasm]

489. Ferrichrome transport via ABC module, periplasmatic, EC 3.6.3.34
   ATP [cytosol] + Ferrichrome [periplasm] + H2O [cytosol] => ADP [cytosol] + Ferrichrome [cytosol] + H+ [cytosol] + phosphate [cytosol]

490. Folate secretion, periplasmatic
   Folate [cytosol] => Folate [periplasm]

491. Folate diffusion extracellular to periplasm
   Folate [extracellular space] <=> Folate [periplasm]

492. Formate diffusion extracellular to periplasm
   Formate [extracellular space] <=> Formate [periplasm]

493. formate transport via diffusion, periplasmatic
   Formate [periplasm] <=> Formate [cytosol]

494. D-Fructuronate diffusion extracellular to periplasm
   D-Fructuronate [extracellular space] <=> D-Fructuronate [periplasm]

495. D-fructuronate transport via proton symport, reversible, periplasmatic
   D-Fructuronate [periplasm] + H+ [periplasm] <=> D-Fructuronate [cytosol] + H+ [cytosol]

496. D-Fructose diffusion extracellular to periplasm
   D-Fructose [extracellular space] <=> D-Fructose [periplasm]

497. D-fructose transport via PEP:Pyr PTS, periplasmatic
   D-Fructose [periplasm] + Phosphoenolpyruvate [cytosol] => D-Fructose 1-phosphate [cytosol] + Pyruvate [cytosol]

498. L-Fucose 1-phosphate diffusion extracellular to periplasm
   L-Fucose 1-phosphate [extracellular space] <=> L-Fucose 1-phosphate [periplasm]

499. Fucose 1-phosphate transport via phosphate antiport, periplasmatic
   L-Fucose 1-phosphate [periplasm] + 2 phosphate [cytosol] <=> L-Fucose 1-phosphate [cytosol] + 2 phosphate [periplasm]

500. Fumarate diffusion extracellular to periplasm
   Fumarate [extracellular space] <=> Fumarate [periplasm]

501. Fumarate transport via proton symport (2 H), periplasmatic
   Fumarate [periplasm] + 2 H+ [periplasm] => Fumarate [cytosol] + 2 H+ [cytosol]

502. Fumarate transport via diffusion, periplasmatic
   Fumarate [cytosol] <=> Fumarate [periplasm]

503. fumarate irreversible transport via symport, periplasmatic
   Fumarate [periplasm] + H+ [periplasm] => Fumarate [cytosol] + H+ [cytosol]

504. fluvstatin-glucuronide diffusion extracellular to periplasm
   fluvstatin-glucuronide [extracellular space] <=> fluvstatin-glucuronide [periplasm]

505. Glucuronate transport in via proton symport fluvstatin-glucuronide, periplasmatic
   fluvstatin-glucuronide [periplasm] + H+ [periplasm] => fluvstatin-glucuronide [cytosol] + H+ [cytosol]

506. des-isopropyl-dihydro-fluvastatin-tetranor-glucuronide diffusion extracellular to periplasm
   des-isopropyl-dihydro-fluvastatin-tetranor-glucuronide [extracellular space] <=> des-isopropyl-dihydro-fluvastatin-tetranor-glucuronide [periplasm]

507. Glucuronate transport in via proton symport des-isopropyl-dihydro-fluvastatin-tetranor-glucuronide, periplasmatic
   des-isopropyl-dihydro-fluvastatin-tetranor-glucuronide [periplasm] + H+ [periplasm] => des-isopropyl-dihydro-fluvastatin-tetranor-glucuronide [cytosol] + H+ [cytosol]

508. beta-glucuronidase reaction product export des-isopropyl-dihydro-fluvastatin-tetranor, periplasmatic
   des-isopropyl-dihydro-fluvastatin-tetranor [cytosol] => des-isopropyl-dihydro-fluvastatin-tetranor [periplasm]

509. des-isopropyl-dihydro-fluvastatin-tetranor diffusion extracellular to periplasm
   des-isopropyl-dihydro-fluvastatin-tetranor [extracellular space] <=> des-isopropyl-dihydro-fluvastatin-tetranor [periplasm]

510. beta-glucuronidase reaction product export fluvastatin, periplasmatic
   fluvastatin [cytosol] => fluvastatin [periplasm]

511. fluvastatin diffusion extracellular to periplasm
   fluvastatin [extracellular space] <=> fluvastatin [periplasm]

512. D-Glucose 6-phosphate diffusion extracellular to periplasm
   D-Glucose 6-phosphate [extracellular space] <=> D-Glucose 6-phosphate [periplasm]

513. Glucose-6-phosphate transport via phosphate antiport, periplasmatic
   D-Glucose 6-phosphate [periplasm] + 2 phosphate [cytosol] => D-Glucose 6-phosphate [cytosol] + 2 phosphate [periplasm]

514. D-Galactonate diffusion extracellular to periplasm
   D-Galactonate [extracellular space] <=> D-Galactonate [periplasm]

515. D-galactonate transport via proton symport, reversible, periplasmatic
   D-Galactonate [periplasm] + H+ [periplasm] <=> D-Galactonate [cytosol] + H+ [cytosol]

516. D-Galactarate diffusion extracellular to periplasm
   D-Galactarate [extracellular space] <=> D-Galactarate [periplasm]

517. galactarate transport in via proton symport, periplasmatic
   D-Galactarate [periplasm] + H+ [periplasm] <=> D-Galactarate [cytosol] + H+ [cytosol]

518. galactitol diffusion extracellular to periplasm
   galactitol [extracellular space] <=> galactitol [periplasm]

519. Galactitol transport via PEP:Pyr PTS, periplasmatic
   galactitol [periplasm] + Phosphoenolpyruvate [cytosol] => Galactitol 1-phosphate [cytosol] + Pyruvate [cytosol]

520. galacturonate transport in via proton symport, periplasmatic
   D-Galacturonate [cytosol] + H+ [cytosol] <=> D-Galacturonate [periplasm] + H+ [periplasm]

521. D-Galacturonate diffusion extracellular to periplasm
   D-Galacturonate [extracellular space] <=> D-Galacturonate [periplasm]

522. D-Galactose diffusion extracellular to periplasm
   D-Galactose [extracellular space] <=> D-Galactose [periplasm]

523. D-galactose transport via ABC system, periplasmatic, EC 3.6.3.17
   ATP [cytosol] + D-Galactose [periplasm] + H2O [cytosol] => ADP [cytosol] + D-Galactose [cytosol] + H+ [cytosol] + phosphate [cytosol]

524. Galactose Transport (Uniport), periplasmatic
   D-Galactose [periplasm] <=> D-Galactose [cytosol]

525. D-Galactose Transport via Proton Symport, periplasmatic
   D-Galactose [periplasm] + 2 H+ [periplasm] => D-Galactose [cytosol] + 2 H+ [cytosol]

526. D-Glucosamine diffusion extracellular to periplasm
   D-Glucosamine [extracellular space] <=> D-Glucosamine [periplasm]

527. D-glucosamine transport via PEP:Pyr PTS, periplasmatic
   D-Glucosamine [periplasm] + Phosphoenolpyruvate [cytosol] => D-Glucosamine 6-phosphate [cytosol] + Pyruvate [cytosol]

528. gamma-butyrobetaine transport, periplasmatic
   gamma-butyrobetaine [cytosol] => gamma-butyrobetaine [periplasm]

529. Glycocholate diffusion extracellular to periplasm
   glycocholate [extracellular space] <=> glycocholate [periplasm]

530. glucuronide-conjugate of 3-methoxy-acetaminophen diffusion extracellular to periplasm
   glucuronide-conjugate of 3-methoxy-acetaminophen [extracellular space] <=> glucuronide-conjugate of 3-methoxy-acetaminophen [periplasm]

531. Glucuronate transport in via proton symport glucuronide-conjugate of 3-methoxy-acetaminophen, periplasmatic
   glucuronide-conjugate of 3-methoxy-acetaminophen [periplasm] + H+ [periplasm] => glucuronide-conjugate of 3-methoxy-acetaminophen [cytosol] + H+ [cytosol]

532. D-gluconate diffusion extracellular to periplasm
   D-gluconate [extracellular space] <=> D-gluconate [periplasm]

533. D-gluconate transport via proton symport, reversible, periplasmatic
   D-gluconate [periplasm] + H+ [periplasm] <=> D-gluconate [cytosol] + H+ [cytosol]

534. D-glucarate(2-) diffusion extracellular to periplasm
   D-glucarate(2-) [extracellular space] <=> D-glucarate(2-) [periplasm]

535. glucarate transport in via proton symport, periplasmatic
   D-glucarate(2-) [periplasm] + H+ [periplasm] <=> D-glucarate(2-) [cytosol] + H+ [cytosol]

536. D-glucuronate diffusion extracellular to periplasm
   D-glucuronate [extracellular space] <=> D-glucuronate [periplasm]

537. glucuronate transport in via proton symport, periplasmatic
   D-glucuronate [periplasm] + H+ [periplasm] <=> D-glucuronate [cytosol] + H+ [cytosol]

538. D-glucose diffusion extracellular to periplasm
   D-glucose [extracellular space] <=> D-glucose [periplasm]

539. D-glucose transport via ABC system, periplasmatic, EC 3.6.3.17
   ATP [cytosol] + D-glucose [periplasm] + H2O [cytosol] => ADP [cytosol] + D-glucose [cytosol] + H+ [cytosol] + phosphate [cytosol]

540. D-glucose transport via PEP:Pyr PTS, periplasmatic
   D-glucose [periplasm] + Phosphoenolpyruvate [cytosol] => D-Glucose 6-phosphate [cytosol] + Pyruvate [cytosol]

541. L-glutamine diffusion extracellular to periplasm
   L-glutamine [extracellular space] <=> L-glutamine [periplasm]

542. L-glutamine transport via ABC system, periplasmatic, EC 3.6.3.21
   ATP [cytosol] + L-glutamine [periplasm] + H2O [cytosol] => ADP [cytosol] + L-glutamine [cytosol] + H+ [cytosol] + phosphate [cytosol]

543. L-glutamine reversible transport via proton symport, periplasmatic
   L-glutamine [periplasm] + H+ [periplasm] <=> L-glutamine [cytosol] + H+ [cytosol]

544. Galantamine Glucuronide diffusion extracellular to periplasm
   Galantamine Glucuronide [extracellular space] <=> Galantamine Glucuronide [periplasm]

545. Glucuronate transport in via proton symport Galantamine Glucuronide, periplasmatic
   Galantamine Glucuronide [periplasm] + H+ [periplasm] => Galantamine Glucuronide [cytosol] + H+ [cytosol]

546. beta-glucuronidase reaction product export Galantamine, periplasmatic
   Galantamine [cytosol] => Galantamine [periplasm]

547. Galantamine diffusion extracellular to periplasm
   Galantamine [extracellular space] <=> Galantamine [periplasm]

548. L-glutamate diffusion extracellular to periplasm
   L-glutamate [extracellular space] <=> L-glutamate [periplasm]

549. L-glutamate transport via ABC system, periplasmatic, EC 3.6.3.21
   ATP [cytosol] + L-glutamate [periplasm] + H2O [cytosol] => ADP [cytosol] + L-glutamate [cytosol] + H+ [cytosol] + phosphate [cytosol]

550. L-glutamate transport in via proton symport, periplasmatic
   L-glutamate [periplasm] + H+ [periplasm] => L-glutamate [cytosol] + H+ [cytosol]

551. Major Facilitator (Mfs) Tcdb:2.A.18.6.3, periplasmatic
   L-glutamate [periplasm] + Sodium [periplasm] => L-glutamate [cytosol] + Sodium [cytosol]

552. Glycyl-L-asparagine diffusion extracellular to periplasm
   Glycyl-L-asparagine [extracellular space] <=> Glycyl-L-asparagine [periplasm]

553. Glycyl-L-asparagine transport via ABC system, periplasmatic
   ATP [cytosol] + Glycyl-L-asparagine [periplasm] + H2O [cytosol] => ADP [cytosol] + Glycyl-L-asparagine [cytosol] + H+ [cytosol] + phosphate [cytosol]

554. Glycyl-L-aspartate diffusion extracellular to periplasm
   Glycyl-L-aspartate [extracellular space] <=> Glycyl-L-aspartate [periplasm]

555. Glycyl-L-aspartate transport via ABC system, periplasmatic
   ATP [cytosol] + Glycyl-L-aspartate [periplasm] + H2O [cytosol] => ADP [cytosol] + Glycyl-L-aspartate [cytosol] + H+ [cytosol] + phosphate [cytosol]

556. glycine betaine diffusion extracellular to periplasm
   glycine betaine [extracellular space] <=> glycine betaine [periplasm]

557. Glycine betaine transport via ABC system, periplasmatic
   ATP [cytosol] + glycine betaine [periplasm] + H2O [cytosol] => ADP [cytosol] + glycine betaine [cytosol] + H+ [cytosol] + phosphate [cytosol]

558. Glycine betaine transport via proton symport, reversible, periplasmatic
   glycine betaine [periplasm] + H+ [periplasm] <=> glycine betaine [cytosol] + H+ [cytosol]

559. Glycerol 3-phosphate diffusion extracellular to periplasm
   Glycerol 3-phosphate [extracellular space] <=> Glycerol 3-phosphate [periplasm]

560. sn-Glycerol 3-phosphate transport via ABC system, periplasmatic, EC 3.6.3.20
   ATP [cytosol] + Glycerol 3-phosphate [periplasm] + H2O [cytosol] => ADP [cytosol] + Glycerol 3-phosphate [cytosol] + H+ [cytosol] + phosphate [cytosol]

561. glycerol-3-phosphate transport in via proton symport irreversible, periplasmatic
   Glycerol 3-phosphate [periplasm] + H+ [periplasm] => Glycerol 3-phosphate [cytosol] + H+ [cytosol]

562. glycolate diffusion extracellular to periplasm
   glycolate [extracellular space] <=> glycolate [periplasm]

563. glycolate transport via proton symport, reversible, periplasmatic
   glycolate [periplasm] + H+ [periplasm] <=> glycolate [cytosol] + H+ [cytosol]

564. Gly-Cys diffusion extracellular to periplasm
   Gly-Cys [extracellular space] <=> Gly-Cys [periplasm]

565. Gly-Cys ABC transporter, periplasmatic
   ATP [cytosol] + Gly-Cys [periplasm] + H2O [cytosol] => ADP [cytosol] + Gly-Cys [cytosol] + H+ [cytosol] + phosphate [cytosol]

566. Glycerol diffusion extracellular to periplasm
   Glycerol [extracellular space] <=> Glycerol [periplasm]

567. Glycerol Transport via Channel, periplasmatic
   Glycerol [cytosol] <=> Glycerol [periplasm]

568. Glycyl-L-glutamine diffusion extracellular to periplasm
   Glycyl-L-glutamine [extracellular space] <=> Glycyl-L-glutamine [periplasm]

569. Glycyl-L-glutamine transport via ABC system, periplasmatic
   ATP [cytosol] + Glycyl-L-glutamine [periplasm] + H2O [cytosol] => ADP [cytosol] + Glycyl-L-glutamine [cytosol] + H+ [cytosol] + phosphate [cytosol]

570. Glycyl-L-glutamate diffusion extracellular to periplasm
   Glycyl-L-glutamate [extracellular space] <=> Glycyl-L-glutamate [periplasm]

571. Glycyl-L-glutamate transport via ABC system, periplasmatic
   ATP [cytosol] + Glycyl-L-glutamate [periplasm] + H2O [cytosol] => ADP [cytosol] + Glycyl-L-glutamate [cytosol] + H+ [cytosol] + phosphate [cytosol]

572. Glycylleucine diffusion extracellular to periplasm
   Glycylleucine [extracellular space] <=> Glycylleucine [periplasm]

573. Transport of Glycylleucine by the Apical Pept1 Amino Acid Transporters, periplasmatic
   Glycylleucine [periplasm] + H+ [periplasm] => Glycylleucine [cytosol] + H+ [cytosol]

574. Glycyl-L-methionine diffusion extracellular to periplasm
   Glycyl-L-methionine [extracellular space] <=> Glycyl-L-methionine [periplasm]

575. Glycyl-L-methionine transport via ABC system, periplasmatic
   ATP [cytosol] + Glycyl-L-methionine [periplasm] + H2O [cytosol] => ADP [cytosol] + Glycyl-L-methionine [cytosol] + H+ [cytosol] + phosphate [cytosol]

576. Glycylphenylalanine diffusion extracellular to periplasm
   Glycylphenylalanine [extracellular space] <=> Glycylphenylalanine [periplasm]

577. Glycyl-L-phenylalanine transport via ABC system, periplasmatic
   ATP [cytosol] + Glycylphenylalanine [periplasm] + H2O [cytosol] => ADP [cytosol] + Glycylphenylalanine [cytosol] + H+ [cytosol] + phosphate [cytosol]

578. Glycylproline diffusion extracellular to periplasm
   Glycylproline [extracellular space] <=> Glycylproline [periplasm]

579. Glycyl-L-proline transport via ABC system, periplasmatic
   ATP [cytosol] + Glycylproline [periplasm] + H2O [cytosol] => ADP [cytosol] + Glycylproline [cytosol] + H+ [cytosol] + phosphate [cytosol]

580. Glycyl-L-tyrosine diffusion extracellular to periplasm
   Glycyl-L-tyrosine [extracellular space] <=> Glycyl-L-tyrosine [periplasm]

581. Glycyl-L-tyrosine transport via ABC system, periplasmatic
   ATP [cytosol] + Glycyl-L-tyrosine [periplasm] + H2O [cytosol] => ADP [cytosol] + Glycyl-L-tyrosine [cytosol] + H+ [cytosol] + phosphate [cytosol]

582. Glycine diffusion extracellular to periplasm
   Glycine [extracellular space] <=> Glycine [periplasm]

583. Glycine Reversible Transport via Proton Symport, periplasmatic
   Glycine [periplasm] + H+ [periplasm] <=> Glycine [cytosol] + H+ [cytosol]

584. Gemfibrozil 1-O-Beta-Glucuronide diffusion extracellular to periplasm
   Gemfibrozil 1-O-Beta-Glucuronide [extracellular space] <=> Gemfibrozil 1-O-Beta-Glucuronide [periplasm]

585. Glucuronate transport in via proton symport Gemfibrozil 1-O-Beta-Glucuronide, periplasmatic
   Gemfibrozil 1-O-Beta-Glucuronide [periplasm] + H+ [periplasm] => Gemfibrozil 1-O-Beta-Glucuronide [cytosol] + H+ [cytosol]

586. M3 Glucuronide diffusion extracellular to periplasm
   M3 Glucuronide [extracellular space] <=> M3 Glucuronide [periplasm]

587. Glucuronate transport in via proton symport M3 Glucuronide, periplasmatic
   M3 Glucuronide [periplasm] + H+ [periplasm] => M3 Glucuronide [cytosol] + H+ [cytosol]

588. beta-glucuronidase reaction product export Gemfibrozil M3 (Benzoic Acid Metabolite), periplasmatic
   Gemfibrozil M3 (Benzoic Acid Metabolite) [cytosol] => Gemfibrozil M3 (Benzoic Acid Metabolite) [periplasm]

589. Gemfibrozil M3 (Benzoic Acid Metabolite) diffusion extracellular to periplasm
   Gemfibrozil M3 (Benzoic Acid Metabolite) [extracellular space] <=> Gemfibrozil M3 (Benzoic Acid Metabolite) [periplasm]

590. M2 Glucuronide diffusion extracellular to periplasm
   M2 Glucuronide [extracellular space] <=> M2 Glucuronide [periplasm]

591. Glucuronate transport in via proton symport M2 Glucuronide, periplasmatic
   M2 Glucuronide [periplasm] + H+ [periplasm] => M2 Glucuronide [cytosol] + H+ [cytosol]

592. beta-glucuronidase reaction product export Gemfibrozil M2 (Benzyl Alcohol Metabolite), periplasmatic
   Gemfibrozil M2 (Benzyl Alcohol Metabolite) [cytosol] => Gemfibrozil M2 (Benzyl Alcohol Metabolite) [periplasm]

593. Gemfibrozil M2 (Benzyl Alcohol Metabolite) diffusion extracellular to periplasm
   Gemfibrozil M2 (Benzyl Alcohol Metabolite) [extracellular space] <=> Gemfibrozil M2 (Benzyl Alcohol Metabolite) [periplasm]

594. M1 Glucuronide diffusion extracellular to periplasm
   M1 Glucuronide [extracellular space] <=> M1 Glucuronide [periplasm]

595. Glucuronate transport in via proton symport M1 Glucuronide, periplasmatic
   M1 Glucuronide [periplasm] + H+ [periplasm] => M1 Glucuronide [cytosol] + H+ [cytosol]

596. beta-glucuronidase reaction product export Gemfibrozil M1 (4-Ring Hydroxylated Metabolite), periplasmatic
   Gemfibrozil M1 (4-Ring Hydroxylated Metabolite) [cytosol] => Gemfibrozil M1 (4-Ring Hydroxylated Metabolite) [periplasm]

597. Gemfibrozil M1 (4-Ring Hydroxylated Metabolite) diffusion extracellular to periplasm
   Gemfibrozil M1 (4-Ring Hydroxylated Metabolite) [extracellular space] <=> Gemfibrozil M1 (4-Ring Hydroxylated Metabolite) [periplasm]

598. beta-glucuronidase reaction product export Gemfibrozil, periplasmatic
   Gemfibrozil [cytosol] => Gemfibrozil [periplasm]

599. Gemfibrozil diffusion extracellular to periplasm
   Gemfibrozil [extracellular space] <=> Gemfibrozil [periplasm]

600. Guanosine diffusion extracellular to periplasm
   Guanosine [extracellular space] <=> Guanosine [periplasm]

601. Guanosine Transport in via Proton Symport Reversible, periplasmatic
   Guanosine [periplasm] + H+ [periplasm] <=> Guanosine [cytosol] + H+ [cytosol]

602. glucuronide-thiomethyl-acetaminophen conjugate diffusion extracellular to periplasm
   glucuronide-thiomethyl-acetaminophen conjugate [extracellular space] <=> glucuronide-thiomethyl-acetaminophen conjugate [periplasm]

603. Glucuronate transport in via proton symport glucuronide-thiomethyl-acetaminophen conjugate, periplasmatic
   glucuronide-thiomethyl-acetaminophen conjugate [periplasm] + H+ [periplasm] => glucuronide-thiomethyl-acetaminophen conjugate [cytosol] + H+ [cytosol]

604. Water diffusion extracellular to periplasm
   H2O [extracellular space] <=> H2O [periplasm]

605. H2O Transport via Diffusion, periplasmatic
   H2O [periplasm] <=> H2O [cytosol]

606. hydrogen transport, periplasmatic
   Hydrogen [cytosol] <=> Hydrogen [periplasm]

607. Hydrogen diffusion extracellular to periplasm
   Hydrogen [extracellular space] <=> Hydrogen [periplasm]

608. Hexadecanoate (n-C16:0) diffusion extracellular to periplasm
   Hexadecanoate (n-C16:0) [extracellular space] <=> Hexadecanoate (n-C16:0) [periplasm]

609. Hexadecanoate transport via proton symport, periplasmatic
   H+ [periplasm] + Hexadecanoate (n-C16:0) [periplasm] => H+ [cytosol] + Hexadecanoate (n-C16:0) [cytosol]

610. hexanesulfonate diffusion extracellular to periplasm
   hexanesulfonate [extracellular space] <=> hexanesulfonate [periplasm]

611. hexanesulfonate transport via ABC system, periplasmatic
   ATP [cytosol] + H2O [cytosol] + hexanesulfonate [periplasm] => ADP [cytosol] + H+ [cytosol] + hexanesulfonate [cytosol] + phosphate [cytosol]

612. Mercury (Hg+2) ABC transporter, periplasmatic
   ATP [cytosol] + H2O [cytosol] + Hg2+ [cytosol] => ADP [cytosol] + H+ [cytosol] + Hg2+ [periplasm] + phosphate [cytosol]

613. Hg2+ diffusion extracellular to periplasm
   Hg2+ [extracellular space] <=> Hg2+ [periplasm]

614. L-histidine diffusion extracellular to periplasm
   L-histidine [extracellular space] <=> L-histidine [periplasm]

615. Transport of L-Histidine by Y+ Transporter, periplasmatic
   L-histidine [cytosol] <=> L-histidine [periplasm]

616. L-histidine transport via ABC system, periplasmatic, EC 3.6.3.21
   ATP [cytosol] + H2O [cytosol] + L-histidine [periplasm] => ADP [cytosol] + H+ [cytosol] + L-histidine [cytosol] + phosphate [cytosol]

617. L histidine transport in via proton symport, periplasmatic
   H+ [periplasm] + L-histidine [periplasm] => H+ [cytosol] + L-histidine [cytosol]

618. Hesperetin 3,7-Diglucuronide diffusion extracellular to periplasm
   Hesperetin 3,7-Diglucuronide [extracellular space] <=> Hesperetin 3,7-Diglucuronide [periplasm]

619. Glucuronate transport in via proton symport Hesperetin 3 7-Diglucuronide, periplasmatic
   H+ [periplasm] + Hesperetin 3,7-Diglucuronide [periplasm] => H+ [cytosol] + Hesperetin 3,7-Diglucuronide [cytosol]

620. Hesperetin 3-O-Glucuronide 7-Sulfate diffusion extracellular to periplasm
   Hesperetin 3-O-Glucuronide 7-Sulfate [extracellular space] <=> Hesperetin 3-O-Glucuronide 7-Sulfate [periplasm]

621. Glucuronate transport in via proton symport Hesperetin 3-O-Glucuronide 7-Sulfate, periplasmatic
   H+ [periplasm] + Hesperetin 3-O-Glucuronide 7-Sulfate [periplasm] => H+ [cytosol] + Hesperetin 3-O-Glucuronide 7-Sulfate [cytosol]

622. Hesperetin 3-O-Glucuronide (Aglycone Of Hesperidin) diffusion extracellular to periplasm
   Hesperetin 3-O-Glucuronide (Aglycone Of Hesperidin) [extracellular space] <=> Hesperetin 3-O-Glucuronide (Aglycone Of Hesperidin) [periplasm]

623. Glucuronate transport in via proton symport Hesperetin 3-O-Glucuronide (Aglycone Of Hesperidin), periplasmatic
   H+ [periplasm] + Hesperetin 3-O-Glucuronide (Aglycone Of Hesperidin) [periplasm] => H+ [cytosol] + Hesperetin 3-O-Glucuronide (Aglycone Of Hesperidin) [cytosol]

624. beta-glucuronidase reaction product export Hesperetin 3-O-Glucuronide (Aglycone Of Hesperidin), periplasmatic
   Hesperetin 3-O-Glucuronide (Aglycone Of Hesperidin) [cytosol] => Hesperetin 3-O-Glucuronide (Aglycone Of Hesperidin) [periplasm]

625. beta-glucuronidase reaction product export Hesperetin 3-O-Sulfate, periplasmatic
   Hesperetin 3-O-Sulfate [cytosol] => Hesperetin 3-O-Sulfate [periplasm]

626. Hesperetin 3-O-Sulfate diffusion extracellular to periplasm
   Hesperetin 3-O-Sulfate [extracellular space] <=> Hesperetin 3-O-Sulfate [periplasm]

627. Hesperetin 7-O-Glucuronide 3-Sulfate diffusion extracellular to periplasm
   Hesperetin 7-O-Glucuronide 3-Sulfate [extracellular space] <=> Hesperetin 7-O-Glucuronide 3-Sulfate [periplasm]

628. Glucuronate transport in via proton symport Hesperetin 7-O-Glucuronide 3-Sulfate, periplasmatic
   H+ [periplasm] + Hesperetin 7-O-Glucuronide 3-Sulfate [periplasm] => H+ [cytosol] + Hesperetin 7-O-Glucuronide 3-Sulfate [cytosol]

629. Hesperetin 7-O-Glucuronide (Aglycone Of Hesperidin) diffusion extracellular to periplasm
   Hesperetin 7-O-Glucuronide (Aglycone Of Hesperidin) [extracellular space] <=> Hesperetin 7-O-Glucuronide (Aglycone Of Hesperidin) [periplasm]

630. Glucuronate transport in via proton symport Hesperetin 7-O-Glucuronide (Aglycone Of Hesperidin), periplasmatic
   H+ [periplasm] + Hesperetin 7-O-Glucuronide (Aglycone Of Hesperidin) [periplasm] => H+ [cytosol] + Hesperetin 7-O-Glucuronide (Aglycone Of Hesperidin) [cytosol]

631. beta-glucuronidase reaction product export Hesperetin 7-O-Glucuronide (Aglycone Of Hesperidin), periplasmatic
   Hesperetin 7-O-Glucuronide (Aglycone Of Hesperidin) [cytosol] => Hesperetin 7-O-Glucuronide (Aglycone Of Hesperidin) [periplasm]

632. beta-glucuronidase reaction product export Hesperetin 7-O-Sulfate, periplasmatic
   Hesperetin 7-O-Sulfate [cytosol] => Hesperetin 7-O-Sulfate [periplasm]

633. Hesperetin 7-O-Sulfate diffusion extracellular to periplasm
   Hesperetin 7-O-Sulfate [extracellular space] <=> Hesperetin 7-O-Sulfate [periplasm]

634. beta-glucuronidase reaction product export Hesperetin, periplasmatic
   Hesperetin [cytosol] => Hesperetin [periplasm]

635. Hesperetin diffusion extracellular to periplasm
   Hesperetin [extracellular space] <=> Hesperetin [periplasm]

636. Hypoxanthine diffusion extracellular to periplasm
   Hypoxanthine [extracellular space] <=> Hypoxanthine [periplasm]

637. Hypoxanthine transport irreversible, periplasmatic
   Hypoxanthine [periplasm] => Hypoxanthine [cytosol]

638. proton diffusion extracellular to periplasm
   H+ [extracellular space] <=> H+ [periplasm]

639. ibuprofen acyl glucuronide diffusion extracellular to periplasm
   ibuprofen acyl glucuronide [extracellular space] <=> ibuprofen acyl glucuronide [periplasm]

640. Glucuronate transport in via proton symport ibuprofen acyl glucuronide, periplasmatic
   H+ [periplasm] + ibuprofen acyl glucuronide [periplasm] => H+ [cytosol] + ibuprofen acyl glucuronide [cytosol]

641. beta-glucuronidase reaction product export ibuprofen-S, periplasmatic
   ibuprofen-S [cytosol] => ibuprofen-S [periplasm]

642. ibuprofen-S diffusion extracellular to periplasm
   ibuprofen-S [extracellular space] <=> ibuprofen-S [periplasm]

643. L-Idonate diffusion extracellular to periplasm
   L-Idonate [extracellular space] <=> L-Idonate [periplasm]

644. L-idonate transport via proton symport, reversible, periplasmatic, EC 3.6.3
   H+ [periplasm] + L-Idonate [periplasm] <=> H+ [cytosol] + L-Idonate [cytosol]

645. L-isoleucine diffusion extracellular to periplasm
   L-isoleucine [extracellular space] <=> L-isoleucine [periplasm]

646. L-isoleucine transport via ABC system, periplasmatic
   ATP [cytosol] + H2O [cytosol] + L-isoleucine [periplasm] => ADP [cytosol] + H+ [cytosol] + L-isoleucine [cytosol] + phosphate [cytosol]

647. L-isoleucine reversible transport via proton symport, periplasmatic
   H+ [periplasm] + L-isoleucine [periplasm] <=> H+ [cytosol] + L-isoleucine [cytosol]

648. Indomethacin Glucuronide diffusion extracellular to periplasm
   Indomethacin Glucuronide [extracellular space] <=> Indomethacin Glucuronide [periplasm]

649. Glucuronate transport in via proton symport Indomethacin Glucuronide, periplasmatic
   H+ [periplasm] + Indomethacin Glucuronide [periplasm] => H+ [cytosol] + Indomethacin Glucuronide [cytosol]

650. beta-glucuronidase reaction product export Indomethacin, periplasmatic
   Indomethacin [cytosol] => Indomethacin [periplasm]

651. Indomethacin diffusion extracellular to periplasm
   Indomethacin [extracellular space] <=> Indomethacin [periplasm]

652. indole-3-acetate diffusion extracellular to periplasm
   indole-3-acetate [extracellular space] <=> indole-3-acetate [periplasm]

653. Indole-3-acetate transport in via proton symport reversible, periplasmatic
   H+ [periplasm] + indole-3-acetate [periplasm] <=> H+ [cytosol] + indole-3-acetate [cytosol]

654. Indole diffusion extracellular to periplasm
   Indole [extracellular space] <=> Indole [periplasm]

655. Indole transport via proton symport, reversible, periplasmatic
   H+ [periplasm] + Indole [periplasm] <=> H+ [cytosol] + Indole [cytosol]

656. Inosine diffusion extracellular to periplasm
   Inosine [extracellular space] <=> Inosine [periplasm]

657. Inosine Transport in via Proton Symport, Reversible, periplasmatic
   H+ [periplasm] + Inosine [periplasm] <=> H+ [cytosol] + Inosine [cytosol]

658. Indanyl Glucuronide M1 diffusion extracellular to periplasm
   Indanyl Glucuronide M1 [extracellular space] <=> Indanyl Glucuronide M1 [periplasm]

659. Glucuronate transport in via proton symport Indanyl Glucuronide M1, periplasmatic
   H+ [periplasm] + Indanyl Glucuronide M1 [periplasm] => H+ [cytosol] + Indanyl Glucuronide M1 [cytosol]

660. beta-glucuronidase reaction product export Indinavir, periplasmatic
   Indinavir [cytosol] => Indinavir [periplasm]

661. Indinavir diffusion extracellular to periplasm
   Indinavir [extracellular space] <=> Indinavir [periplasm]

662. Isethionic acid diffusion extracellular to periplasm
   Isethionic acid [extracellular space] <=> Isethionic acid [periplasm]

663. isethionate transport via ABC system, periplasmatic
   ATP [cytosol] + H2O [cytosol] + Isethionic acid [periplasm] => ADP [cytosol] + H+ [cytosol] + Isethionic acid [cytosol] + phosphate [cytosol]

664. Isosorbide 5-Mononitrate 2-Beta-D-Glucuronide diffusion extracellular to periplasm
   Isosorbide 5-Mononitrate 2-Beta-D-Glucuronide [extracellular space] <=> Isosorbide 5-Mononitrate 2-Beta-D-Glucuronide [periplasm]

665. Glucuronate transport in via proton symport Isosorbide 5-Mononitrate 2-Beta-D-Glucuronide, periplasmatic
   H+ [periplasm] + Isosorbide 5-Mononitrate 2-Beta-D-Glucuronide [periplasm] => H+ [cytosol] + Isosorbide 5-Mononitrate 2-Beta-D-Glucuronide [cytosol]

666. beta-glucuronidase reaction product export Isosorbide 5-Mononitrate, periplasmatic
   Isosorbide 5-Mononitrate [cytosol] => Isosorbide 5-Mononitrate [periplasm]

667. Isosorbide 5-Mononitrate  diffusion extracellular to periplasm
   Isosorbide 5-Mononitrate [extracellular space] <=> Isosorbide 5-Mononitrate [periplasm]

668. Ketoprofen Glucuronide diffusion extracellular to periplasm
   Ketoprofen Glucuronide [extracellular space] <=> Ketoprofen Glucuronide [periplasm]

669. Glucuronate transport in via proton symport Ketoprofen Glucuronide, periplasmatic
   H+ [periplasm] + Ketoprofen Glucuronide [periplasm] => H+ [cytosol] + Ketoprofen Glucuronide [cytosol]

670. beta-glucuronidase reaction product export Ketoprofen (2-(3-Benzoylphenyl)Propionic Acid), periplasmatic
   Ketoprofen (2-(3-Benzoylphenyl)Propionic Acid) [cytosol] => Ketoprofen (2-(3-Benzoylphenyl)Propionic Acid) [periplasm]

671. Ketoprofen (2-(3-Benzoylphenyl)Propionic Acid) diffusion extracellular to periplasm
   Ketoprofen (2-(3-Benzoylphenyl)Propionic Acid) [extracellular space] <=> Ketoprofen (2-(3-Benzoylphenyl)Propionic Acid) [periplasm]

672. potassium diffusion extracellular to periplasm
   potassium [extracellular space] <=> potassium [periplasm]